NADH repair in an organism or community that the file does not name
Subsystem of Model Exported from COBRA Toolbox (duartetorreserick/Genome-scale_metabolic_reconstruction), a genome-scale metabolic model of an organism or community that the file does not name. It holds 4 reactions and 2 genes.
The model file names no subsystems; reactions are grouped by the subsystem or pathway that their identifiers have in BiGG, VMH, KEGG or MetaCyc, so a group may be only a fragment of its pathway.

- H2O + NADH → (S)-NADHX in the cytosol. RXN-12753, no gene assigned.
- ATP + (S)-NADHX → H+ + ADP + phosphate + NADH in the cytosol. 4.2.1.93-RXN, encoded by G_PHVUL.003G091700 [PHVUL.003G091700].
- H2O + NADH → (R)-NADHX in the cytosol. RXN-12754, no gene assigned.
- (R)-NADHX → (S)-NADHX in the cytosol. (6R)-6beta-hydroxy-1,4,5,6-tetrahydronicotinamide-adenine-dinucleotide 6-epimerase (EC 5.1.99.6), encoded by G_PHVUL.009G037700 [PHVUL.009G037700].

Genes: G_PHVUL.003G091700, G_PHVUL.009G037700